phytyl diphosphate biosynthesis in an organism or community that the file does not name
Subsystem of sbicolor_plastidial_model_duplicated (samseaver/omic_amn_mm), a genome-scale metabolic model of an organism or community that the file does not name. It holds 3 reactions and 1 gene.
The model file names no subsystems; reactions are grouped by the subsystem or pathway that their identifiers have in BiGG, VMH, KEGG or MetaCyc, so a group may be only a fragment of its pathway.

1. dihydrogeranylgeranyl-diphosphate:NADP+ oxidoreductase, EC 1.3.1.-
   NADPH + H+ + Geranylgeranyl diphosphate -> NADP + Dihydrogeranylgeranyl diphosphate  (d0)
   Genes: Sobic.004G238500

2. tetrahydrogeranylgeranyl-diphosphate:NADP+ oxidoreductase, EC 1.3.1.-
   Dihydrogeranylgeranyl diphosphate + NADPH + H+ -> Tetrahydrogeranylgeranyl diphosphate + NADP  (d0)
   Genes: Sobic.004G238500

3. phytyl-diphosphate:NADP+ oxidoreductase, EC 1.3.1.-
   NADPH + H+ + Tetrahydrogeranylgeranyl diphosphate -> Phytyl diphosphate + NADP  (d0)
   Genes: Sobic.004G238500